One subsystem of ModelinRefCondition_hgbam_c (bgoli/cbmpy-dev), a genome-scale metabolic model of an organism or community that the file does not name: 3 reactions.
The model file names no subsystems; reactions are grouped by the subsystem or pathway that their identifiers have in BiGG, VMH, KEGG or MetaCyc, so a group may be only a fragment of its pathway.

- Dihydroxyacetone phosphate => Phosphate + Methylglyoxal in the cytosol. methylglyoxal synthase (EC 4.2.3.3), no gene assigned.
- Reduced glutathione + Methylglyoxal <=> (R)-S-Lactoylglutathione in the cytosol. lactoylglutathione lyase (EC 4.4.1.5), no gene assigned.
- H2O + (R)-S-Lactoylglutathione => H+ + Reduced glutathione + D-Lactate in the cytosol. hydroxyacylglutathione hydrolase (EC 3.1.2.6), no gene assigned.

Subsystem: Methylglyoxal Metabolism